Phosphonate and phosphinate metabolism in Desulfotomaculum ruminis (strain ATCC 23193 / DSM 2154 / NCIB 8452 / DL)
Subsystem of Path2Models BMID000000140903, a genome-scale metabolic model of Desulfotomaculum ruminis (strain ATCC 23193 / DSM 2154 / NCIB 8452 / DL). It holds 1 reaction and 1 gene.
The model assigns no subsystems; reactions are grouped by the KEGG pathway of their KEGG reaction, so a group may be only a fragment of its pathway. Arrows are two-way because the pipeline did not curate directions.

- H(+) + CoA + N-acetyl demethylphosphinothricin <-> acetyl-CoA(4-) + demethyl-phosphinothricin in the intracellular. acetyl-CoA:demethylphosphinothricin N-acetyltransferase (EC 2.3.1.-), encoded by Desru_1595.